One subsystem of Bifidobacterium breve DSM 20213 (Lishijiagg/GEM_for_AI_training), a genome-scale metabolic model of Bifidobacterium breve DSM 20213 = JCM 1192: 4 reactions and 5 genes.
The model file names no subsystems; reactions are grouped by the subsystem or pathway that their identifiers have in BiGG, VMH, KEGG or MetaCyc, so a group may be only a fragment of its pathway.

1. Alanyl Aminopeptidase (Cys-Gly), EC 3.4.11.1, 3.4.11.2, 3.4.11.23
   L-cysteinylglycine + H2O -> L-cysteine + Glycine  (cytosol)
   Genes: map [BBBR_RS07620] or pepN [BBBR_RS02225]

2. Cysteine Desulfhydrase, EC 4.4.1.1, 4.4.1.28, 4.4.1.8
   L-cysteine + H2O -> Hydrosulfide + Ammonium + Pyruvate  (cytosol)
   Genes: BBBR_RS02950 or (BBBR_RS02950 [WP_003828706.1] or BBBR_RS03870)

3. Cysteine synthase, EC 2.5.1.47, 2.5.1.65
   O-Acetylserine + Hydrosulfide -> Acetate + L-cysteine + H+  (cytosol)
   Genes: 518634.7.535_8.peg

4. 3', 5'-Bisphosphate Nucleotidase, EC 3.1.3.7, 3.1.3.97
   H2O + Adenosine 3,5-bismonophosphate(4-) -> AMP + phosphate  (cytosol)

Genes: 518634.7.535_8.peg, map, pepN, BBBR_RS02950, BBBR_RS03870

Subsystem: Cysteine Metabolism